# Microbial metabolism in diverse environments - Mesorhizobium mediterraneum (part 2 of 3)
KEGG pathway mmei01120
Organism: Mesorhizobium mediterraneum (Prokaryotes > Bacteria > Alphaproteobacteria > Mesorhizobium)
Derived from the reference map by orthology, which does not show that the pathway is active here.

## Further reactions
* 10-Formyltetrahydrofolate <=> 5,10-Methenyltetrahydrofolate. 5,10-Methenyltetrahydrofolate + H2O <=> 10-Formyltetrahydrofolate + H+ (R01655, EC 3.5.4.9). Catalysed by methylenetetrahydrofolate dehydrogenase (NADP+) / methenyltetrahydrofolate cyclohydrolase: LRP31_31600, folD (LRP31_31865).
* 5,10-Methenyltetrahydrofolate <=> 5,10-Methylenetetrahydrofolate. 5,10-Methylenetetrahydrofolate + NADP+ <=> 5,10-Methenyltetrahydrofolate + NADPH (R01220, EC 1.5.1.5). Catalysed by methylenetetrahydrofolate dehydrogenase (NADP+) / methenyltetrahydrofolate cyclohydrolase: LRP31_31600, folD.
* 5,10-Methylenetetrahydrofolate <=> 5-Methyltetrahydrofolate. 5-Methyltetrahydrofolate + NAD+ <=> 5,10-Methylenetetrahydrofolate + NADH + H+ (R07168, EC 1.5.1.54). Catalysed by methylenetetrahydrofolate reductase (NADH): metF (LRP31_16955), LRP31_18135.
* 5-Aminopentanal <=> 5-Aminopentanoate. 5-Aminopentanal + NAD+ + H2O <=> 5-Aminopentanoate + NADH + H+ (R12215, EC 1.2.1.19). Catalysed by aminobutyraldehyde dehydrogenase: LRP31_00755.
* Maleic acid <=> Fumarate (R01087, EC 5.2.1.1). Catalysed by maleate isomerase: LRP31_03695, eutA (LRP31_14680).
* (2R)-3-Sulfolactate <=> 3-Sulfopyruvate. (2R)-3-Sulfolactate + NAD+ <=> 3-Sulfopyruvate + NADH + H+ (R07136, EC 1.1.1.37). Catalysed by malate dehydrogenase: mdh.
* D-Galactonate <=> 2-Dehydro-3-deoxy-D-galactonate. D-Galactonate <=> 2-Dehydro-3-deoxy-D-galactonate + H2O (R03033, EC 4.2.1.6). Catalysed by galactonate dehydratase: LRP31_12295, LRP31_13020, LRP31_28505.
* Trimethylamine <=> 2-(Methylthio)ethanesulfonate. Trimethylamine + Coenzyme M <=> 2-(Methylthio)ethanesulfonate + Dimethylamine (R09124, EC 2.1.1.250). Catalysed by trimethylamine---corrinoid protein Co-methyltransferase: LRP31_00650, LRP31_16765, LRP31_18190, LRP31_18260, LRP31_24615, LRP31_26760.
* 3-Oxopropanoate <=> Acetyl-CoA. 3-Oxopropanoate + CoA + NAD+ <=> Acetyl-CoA + CO2 + NADH + H+ (R00705, EC 1.2.1.18, 1.2.1.27). Catalysed by malonate-semialdehyde dehydrogenase (acetylating) / methylmalonate-semialdehyde dehydrogenase: LRP31_05780.
* 3-Oxopropanoate <=> Acetyl-CoA. 3-Oxopropanoate + CoA + NADP+ <=> Acetyl-CoA + CO2 + NADPH + H+ (R00706, EC 1.2.1.18). Catalysed by malonate-semialdehyde dehydrogenase (acetylating) / methylmalonate-semialdehyde dehydrogenase: LRP31_05780.
* Oxaloacetate <=> Phosphoenolpyruvate. ATP + Oxaloacetate <=> ADP + Phosphoenolpyruvate + CO2 (R00341, EC 4.1.1.49). Catalysed by phosphoenolpyruvate carboxykinase (ATP): LRP31_02055.
* 2-Oxo-2,3-dihydrofuran-5-acetate <=> 3-Oxoadipate. 2-Oxo-2,3-dihydrofuran-5-acetate + H2O <=> 3-Oxoadipate (R02991, EC 3.1.1.24). Catalysed by 3-oxoadipate enol-lactonase: pcaD (LRP31_31015).
* Nitrite <=> Nitric oxide. Nitric oxide + H2O + Ferricytochrome c <=> Nitrite + Ferrocytochrome c + H+ (R00783, EC 1.7.2.1). Catalysed by nitrite reductase (NO-forming): nirK (LRP31_13680).
* Nitrite <=> Nitric oxide. Nitric oxide + H2O + Oxidized azurin <=> Nitrite + Reduced azurin + H+ (R00785, EC 1.7.2.1). Catalysed by nitrite reductase (NO-forming): nirK.
* Methanol <=> Formaldehyde. Methanol + 2 Ferricytochrome cL <=> Formaldehyde + 2 Ferrocytochrome cL + 2 H+ (R01146, EC 1.1.2.10). Catalysed by lanthanide-dependent methanol dehydrogenase: LRP31_13810.
* Thiosulfate <=> Sulfate. Thiosulfate + 5 H2O + 8 Ferricytochrome c <=> 2 Sulfate + 8 Ferrocytochrome c + 10 H+ (R10151). Catalysed by L-cysteine S-thiosulfotransferase: soxA (LRP31_20865); L-cysteine S-thiosulfotransferase: soxX (LRP31_20850); sulfur-oxidizing protein SoxY: LRP31_13820, LRP31_20855; sulfur-oxidizing protein SoxZ: soxZ (LRP31_20860).
* Hydrogen sulfide <=> Sulfur. Hydrogen sulfide + 2 Ferricytochrome c <=> Sulfur + 2 Ferrocytochrome c + 2 H+ (R09499, EC 1.8.2.3). Catalysed by sulfide dehydrogenase [flavocytochrome c] flavoprotein chain: LRP31_20845; cytochrome subunit of sulfide dehydrogenase: LRP31_20840.
* (Z)-But-2-ene-1,2,3-tricarboxylate <=> (2S,3R)-3-Hydroxybutane-1,2,3-tricarboxylate. (2S,3R)-3-Hydroxybutane-1,2,3-tricarboxylate <=> (Z)-But-2-ene-1,2,3-tricarboxylate + H2O (R04425, EC 4.2.1.99). Catalysed by aconitate hydratase A / 2-methylisocitrate dehydratase: acnA.
* Acetaldehyde <=> Acetate. Acetaldehyde + NAD+ + H2O <=> Acetate + NADH + H+ (R00710, EC 1.2.1.3). Catalysed by aldehyde dehydrogenase (NAD+): LRP31_03035, LRP31_29620, LRP31_29870.
* Acetaldehyde <=> Acetate. Acetaldehyde + NADP+ + H2O <=> Acetate + NADPH + H+ (R00711, EC 1.2.1.-). Catalysed by aldehyde dehydrogenase: LRP31_13710.
* Acetylene <=> Ethylene. Acetylene + Reduced ferredoxin + 2 H+ + ATP + H2O <=> Ethylene + Oxidized ferredoxin + ADP + Orthophosphate (R05496, EC 1.18.6.1). Catalysed by nitrogenase molybdenum-iron protein alpha chain: nifD (LRP31_09825); nitrogenase iron protein NifH: nifH (LRP31_09820); nitrogenase molybdenum-iron protein beta chain: nifK (LRP31_09830).
* Glycolate <=> Glyoxylate. Glycolate + NADP+ <=> Glyoxylate + NADPH + H+ (R00465, EC 1.1.1.79). Catalysed by glyoxylate/hydroxypyruvate reductase: LRP31_00415.
* Glycolate <=> Glyoxylate. Glycolate + Oxygen <=> Glyoxylate + Hydrogen peroxide (R00475, EC 1.1.3.15). Catalysed by glycolate dehydrogenase FAD-linked subunit: LRP31_31625; glycolate dehydrogenase FAD-binding subunit: LRP31_31615; glycolate dehydrogenase iron-sulfur subunit: glcF (LRP31_31605).
* Glycolate <=> Glyoxylate. Glycolate + Acceptor <=> Glyoxylate + Reduced acceptor (R00476, EC 1.1.99.14). Catalysed by glycolate dehydrogenase FAD-linked subunit: LRP31_31625; glycolate dehydrogenase FAD-binding subunit: LRP31_31615; glycolate dehydrogenase iron-sulfur subunit: glcF.
* Glycolate <=> Glyoxylate. Glycolate + NAD+ <=> Glyoxylate + NADH + H+ (R00717, EC 1.1.1.26). Catalysed by glyoxylate reductase: LRP31_00065.
* Fumarate + Acetoacetate <=> 4-Fumarylacetoacetate. Acetoacetate + Fumarate <=> 4-Fumarylacetoacetate + H2O (R01364, EC 3.7.1.2). Catalysed by fumarylacetoacetate (FAA) hydrolase: LRP31_24525.
* (S)-Malate <=> Glyoxylate. (S)-Malate + CoA <=> Acetyl-CoA + H2O + Glyoxylate (R00472, EC 2.3.3.9). Catalysed by malate synthase: LRP31_03255.
* Pyruvate <=> Phosphoenolpyruvate. ATP + Pyruvate <=> ADP + Phosphoenolpyruvate (R00200, EC 2.7.1.40). Catalysed by pyruvate kinase: pyk (LRP31_06380).
* Pyruvate <=> Acetyl-CoA. Pyruvate + CoA + NAD+ <=> Acetyl-CoA + CO2 + NADH + H+ (R00209, EC 1.2.1.104). Catalysed by pyruvate dehydrogenase E1 component subunit alpha: pdhA (LRP31_21980); pyruvate dehydrogenase E1 component subunit beta: LRP31_21975; dihydrolipoyl dehydrogenase: lpdA (LRP31_03940), lpdA (LRP31_04500), lpdA (LRP31_21955); pyruvate dehydrogenase E2 component (dihydrolipoyllysine-residue acetyltransferase): LRP31_21970.
* Pyruvate + Succinate semialdehyde <=> 2,4-Dihydroxyhept-2-enedioate. Succinate semialdehyde + Pyruvate <=> 2,4-Dihydroxyhept-2-enedioate (R01647, EC 4.1.2.52). Catalysed by 4-hydroxy-2-oxoheptanedioate aldolase: LRP31_23130, LRP31_30715.
* Succinate semialdehyde <=> Succinate. Succinate semialdehyde + NAD+ + H2O <=> Succinate + NADH + H+ (R00713, EC 1.2.1.16). Catalysed by succinate-semialdehyde dehydrogenase / glutarate-semialdehyde dehydrogenase: LRP31_09995, LRP31_10315, LRP31_10500, LRP31_10675, LRP31_14095, LRP31_18430.
* Succinate semialdehyde <=> Succinate. Succinate semialdehyde + NADP+ + H2O <=> Succinate + NADPH + H+ (R00714, EC 1.2.1.16, 1.2.1.79). Catalysed by succinate-semialdehyde dehydrogenase / glutarate-semialdehyde dehydrogenase: LRP31_09995, LRP31_10315, LRP31_10500, LRP31_10675, LRP31_14095, LRP31_18430.
* (S)-3-Hydroxybutanoyl-CoA <=> Acetoacetyl-CoA. (S)-3-Hydroxybutanoyl-CoA + NADP+ <=> Acetoacetyl-CoA + NADPH + H+ (R01976, EC 1.1.1.157). Catalysed by 3-hydroxybutyryl-CoA dehydrogenase: LRP31_07850.
* L-Glutamate <=> L-Glutamine. 2 L-Glutamate + NADP+ <=> L-Glutamine + 2-Oxoglutarate + NADPH + H+ (R00114, EC 1.4.1.13). Catalysed by glutamate synthase (NADPH) large chain: gltB; glutamate synthase (NADPH) small chain: LRP31_09445, LRP31_11730.
* L-Glutamate <=> 2-Oxoglutarate. L-Glutamate + NAD+ + H2O <=> 2-Oxoglutarate + Ammonia + NADH + H+ (R00243, EC 1.4.1.2). Catalysed by glutamate dehydrogenase: LRP31_05400.
* 2-Oxoglutarate <=> Succinyl-CoA. 2-Oxoglutarate + CoA + NAD+ <=> Succinyl-CoA + CO2 + NADH + H+ (R08549, EC 1.2.1.105). Catalysed by 2-oxoglutarate dehydrogenase E1 component: LRP31_04480; dihydrolipoyl dehydrogenase: lpdA; 2-oxoglutarate dehydrogenase E2 component (dihydrolipoamide succinyltransferase): odhB (LRP31_04485).
* 4-Aminobutanoate <=> Succinate semialdehyde. 4-Aminobutanoate + 2-Oxoglutarate <=> Succinate semialdehyde + L-Glutamate (R01648, EC 2.6.1.19). Catalysed by 4-aminobutyrate aminotransferase: LRP31_00245, LRP31_24395.
* 4-Aminobutanoate <=> Succinate semialdehyde. 4-Aminobutanoate + Pyruvate <=> Succinate semialdehyde + L-Alanine (R10178, EC 2.6.1.96). Catalysed by 4-aminobutyrate---pyruvate transaminase: LRP31_14625, LRP31_31130.
* L-Glutamate <=> L-Glutamyl-tRNA(Glu). tRNA(Glu) + L-Glutamate + ATP <=> L-Glutamyl-tRNA(Glu) + Diphosphate + AMP (R05578, EC 6.1.1.17). Catalysed by glutamyl-tRNA synthetase: gltX (LRP31_19705), gltX (LRP31_20385).
* (S)-4-Amino-5-oxopentanoate <=> 5-Aminolevulinate. 5-Aminolevulinate <=> (S)-4-Amino-5-oxopentanoate (R02272, EC 5.4.3.8). Catalysed by glutamate-1-semialdehyde 2,1-aminomutase: LRP31_01565, LRP31_10015, LRP31_24950.
* 5-Aminolevulinate <=> Porphobilinogen. 2 5-Aminolevulinate <=> Porphobilinogen + 2 H2O (R00036, EC 4.2.1.24). Catalysed by porphobilinogen synthase: hemB (LRP31_24155).
* Porphobilinogen <=> Hydroxymethylbilane. 4 Porphobilinogen + H2O <=> Hydroxymethylbilane + 4 Ammonia (R00084, EC 2.5.1.61). Catalysed by hydroxymethylbilane synthase: hemC (LRP31_04725).
* Hydroxymethylbilane <=> Uroporphyrinogen III. Hydroxymethylbilane <=> Uroporphyrinogen III + H2O (R03165, EC 4.2.1.75). Catalysed by uroporphyrinogen-III synthase: LRP31_04730.
* Uroporphyrinogen III <=> Precorrin 2. 2 S-Adenosyl-L-methionine + Uroporphyrinogen III <=> 2 S-Adenosyl-L-homocysteine + Precorrin 2 (R03194, EC 2.1.1.107). Catalysed by uroporphyrin-III C-methyltransferase / precorrin-2 dehydrogenase / sirohydrochlorin ferrochelatase: cysG (LRP31_08690); uroporphyrin-III C-methyltransferase: cobA (LRP31_17650).
* Precorrin 2 <=> Sirohydrochlorin. Precorrin 2 + NAD+ <=> Sirohydrochlorin + NADH + H+ (R03947, EC 1.3.1.76). Catalysed by uroporphyrin-III C-methyltransferase / precorrin-2 dehydrogenase / sirohydrochlorin ferrochelatase: cysG.
* Isocitrate <=> Glyoxylate. Isocitrate <=> Succinate + Glyoxylate (R00479, EC 4.1.3.1). Catalysed by isocitrate/methylisocitrate lyase: aceA (LRP31_31790).
* 3-Phospho-D-glycerate <=> 3-Phosphonooxypyruvate. 3-Phospho-D-glycerate + NAD+ <=> 3-Phosphonooxypyruvate + NADH + H+ (R01513, EC 1.1.1.95). Catalysed by D-3-phosphoglycerate dehydrogenase / 2-oxoglutarate reductase: serA (LRP31_06165), LRP31_08380, LRP31_30065, LRP31_30710.
* D-Fructose 6-phosphate <=> D-Erythrose 4-phosphate. D-Fructose 6-phosphate + Orthophosphate <=> Acetyl phosphate + D-Erythrose 4-phosphate + H2O (R00761, EC 4.1.2.22). Catalysed by xylulose-5-phosphate/fructose-6-phosphate phosphoketolase: LRP31_14370.
* D-Fructose 6-phosphate <=> D-Fructose 1,6-bisphosphate. Diphosphate + D-Fructose 6-phosphate <=> Orthophosphate + D-Fructose 1,6-bisphosphate (R00764, EC 2.7.1.90). Catalysed by ATP-dependent phosphofructokinase / diphosphate-dependent phosphofructokinase: LRP31_01785.
* D-Ribose 5-phosphate <=> 5-Phospho-alpha-D-ribose 1-diphosphate. ATP + D-Ribose 5-phosphate <=> AMP + 5-Phospho-alpha-D-ribose 1-diphosphate (R01049, EC 2.7.6.1). Catalysed by ribose-phosphate pyrophosphokinase: LRP31_12830.
* L-Lysine <=> N6-Hydroxy-L-lysine. L-Lysine + Oxygen + NADPH + H+ <=> N6-Hydroxy-L-lysine + NADP+ + H2O (R00448, EC 1.14.13.59). Catalysed by lysine N6-hydroxylase: LRP31_09865.
* D-Lysine <=> 6-Amino-2-oxohexanoate. D-Lysine + 2-Oxo acid <=> 6-Amino-2-oxohexanoate + D-Amino acid (R02851, EC 2.6.1.21). Catalysed by D-alanine transaminase: LRP31_21900.
* L-Serine <=> O-Acetyl-L-serine. L-Serine + Acetyl-CoA <=> O-Acetyl-L-serine + CoA (R00586, EC 2.3.1.30). Catalysed by serine O-acetyltransferase: cysE (LRP31_22790).
* Hydrogen sulfide + O-Acetyl-L-serine <=> Acetate + L-Cysteine. O-Acetyl-L-serine + Hydrogen sulfide <=> L-Cysteine + Acetate (R00897, EC 2.5.1.47). Catalysed by cysteine synthase: cysK (LRP31_03530), LRP31_03720, LRP31_22090.
* L-Serine <=> 5,10-Methylenetetrahydromethanopterin. L-Serine + 5,6,7,8-Tetrahydromethanopterin <=> 5,10-Methylenetetrahydromethanopterin + Glycine + H2O (R09099, EC 2.1.2.1). Catalysed by glycine hydroxymethyltransferase: LRP31_10830, LRP31_24105.
* 5,10-Methylenetetrahydromethanopterin <=> 5,10-Methenyltetrahydromethanopterin. 5,10-Methylenetetrahydromethanopterin + NADP+ <=> 5,10-Methenyltetrahydromethanopterin + NADPH (R08059, EC 1.5.1.-). Catalysed by methylene-tetrahydromethanopterin dehydrogenase: LRP31_14015.
* 2-Phospho-D-glycerate <=> 3-Phospho-D-glycerate (R01518, EC 5.4.2.11). Catalysed by 2,3-bisphosphoglycerate-dependent phosphoglycerate mutase: LRP31_03660.
* alpha-D-Glucose 6-phosphate <=> beta-D-Fructose 6-phosphate (R02740, EC 5.3.1.9). Catalysed by glucose-6-phosphate isomerase: pgi; glucose-6-phosphate isomerase, archaeal: LRP31_14170.
* Homogentisate <=> 4-Maleylacetoacetate. Homogentisate + Oxygen <=> 4-Maleylacetoacetate (R02519, EC 1.13.11.5). Catalysed by homogentisate 1,2-dioxygenase: hmgA (LRP31_24535).
* 4-Maleylacetoacetate <=> 4-Fumarylacetoacetate (R03181, EC 5.2.1.2). Catalysed by maleylacetoacetate isomerase: maiA (LRP31_18585).
* 2,5-Dihydroxybenzoate <=> Maleylpyruvate. 2,5-Dihydroxybenzoate + Oxygen <=> Maleylpyruvate (R02656, EC 1.13.11.4). Catalysed by gentisate 1,2-dioxygenase: LRP31_23295.
* 3-Fumarylpyruvate <=> Fumarate + Pyruvate. 3-Fumarylpyruvate + H2O <=> Fumarate + Pyruvate (R01085, EC 3.7.1.20). Catalysed by fumarylpyruvate hydrolase: LRP31_29590.
* 3,4-Dihydroxybenzoate <=> 3-Carboxy-cis,cis-muconate. 3,4-Dihydroxybenzoate + Oxygen <=> 3-Carboxy-cis,cis-muconate (R01631, EC 1.13.11.3). Catalysed by protocatechuate 3,4-dioxygenase, alpha subunit: pcaG (LRP31_31030); protocatechuate 3,4-dioxygenase, beta subunit: pcaH (LRP31_31025).
* Formate <=> CO2. Formate + NAD+ <=> H+ + CO2 + NADH (R00519, EC 1.17.1.9). Catalysed by formate dehydrogenase: LRP31_16040; formate dehydrogenase major subunit: fdhF (LRP31_00720); formate dehydrogenase iron-sulfur subunit: LRP31_00715; formate dehydrogenase subunit delta: LRP31_00730; formate dehydrogenase subunit gamma: LRP31_00710.
* 2,3-Dihydroxytoluene <=> 2-Hydroxy-6-keto-2,4-heptadienoate. 2,3-Dihydroxytoluene + Oxygen <=> 2-Hydroxy-6-keto-2,4-heptadienoate (R04089, EC 1.13.11.2). Catalysed by catechol 2,3-dioxygenase: LRP31_23120.
* Formylmethanofuran <=> Formate. Formylmethanofuran + H2O <=> Formate + Methanofuran (R08060, EC 1.2.7.12). Catalysed by formylmethanofuran dehydrogenase subunit A: LRP31_14035; formylmethanofuran dehydrogenase subunit B: LRP31_14030; formylmethanofuran dehydrogenase subunit C: LRP31_14045.
* 6-Hydroxynicotinate <=> 6-Oxo-1,4,5,6-tetrahydronicotinate. 6-Hydroxynicotinate + Reduced ferredoxin <=> 6-Oxo-1,4,5,6-tetrahydronicotinate + Oxidized ferredoxin (R03164, EC 1.3.7.1). Catalysed by 6-hydroxynicotinate reductase: LRP31_02655.
* 6-Oxo-1,4,5,6-tetrahydronicotinate <=> 2-Formylglutarate. 6-Oxo-1,4,5,6-tetrahydronicotinate + 2 H2O <=> 2-Formylglutarate + Ammonia (R07984, EC 3.5.2.18). Catalysed by enamidase: LRP31_30505.
* S-(Hydroxymethyl)glutathione <=> S-Formylglutathione. S-(Hydroxymethyl)glutathione + NAD+ <=> S-Formylglutathione + NADH + H+ (R06983, EC 1.1.1.284). Catalysed by S-(hydroxymethyl)glutathione dehydrogenase / alcohol dehydrogenase: LRP31_19490.
* Formaldehyde <=> 5,10-Methylenetetrahydromethanopterin. 5,6,7,8-Tetrahydromethanopterin + Formaldehyde <=> 5,10-Methylenetetrahydromethanopterin + H2O (R08058, EC 4.2.1.147). Catalysed by 5,6,7,8-tetrahydromethanopterin hydro-lyase: fae (LRP31_13990).
* Methylamine <=> N-Methyl-L-glutamate. Methylamine + L-Glutamate <=> Ammonia + N-Methyl-L-glutamate (R01586, EC 2.1.1.21). Catalysed by methylamine---glutamate N-methyltransferase subunit A: LRP31_29820; methylamine---glutamate N-methyltransferase subunit B: LRP31_29825; methylamine---glutamate N-methyltransferase subunit C: LRP31_29830.
* N-Methyl-L-glutamate <=> Formaldehyde. N-Methyl-L-glutamate + Acceptor + H2O <=> L-Glutamate + Formaldehyde + Reduced acceptor (R00609, EC 1.5.99.5). Catalysed by methylglutamate dehydrogenase subunit A: LRP31_18045, LRP31_29840, LRP31_30810; methylglutamate dehydrogenase subunit B: LRP31_18040, LRP31_29845, LRP31_30815; methylglutamate dehydrogenase subunit C: LRP31_18035, LRP31_29850, LRP31_30820; methylglutamate dehydrogenase subunit D: LRP31_18030, LRP31_29855, LRP31_30825.
* D-Gluconic acid <=> 6-Phospho-D-gluconate. ATP + D-Gluconic acid <=> ADP + 6-Phospho-D-gluconate (R01737, EC 2.7.1.12). Catalysed by gluconokinase: LRP31_16650.
* 2-Dehydro-3-deoxy-D-gluconate <=> (4S)-4,6-Dihydroxy-2,5-dioxohexanoate. 2-Dehydro-3-deoxy-D-gluconate + NAD+ <=> (4S)-4,6-Dihydroxy-2,5-dioxohexanoate + NADH + H+ (R01542, EC 1.1.1.127). Catalysed by 2-dehydro-3-deoxy-D-gluconate 5-dehydrogenase: kduD (LRP31_05600).
* L-Aspartate 4-semialdehyde <=> (2S,4S)-4-Hydroxy-2,3,4,5-tetrahydrodipicolinate. L-Aspartate 4-semialdehyde + Pyruvate <=> (2S,4S)-4-Hydroxy-2,3,4,5-tetrahydrodipicolinate + H2O (R10147, EC 4.3.3.7). Catalysed by 4-hydroxy-tetrahydrodipicolinate synthase: LRP31_07225, LRP31_15375, LRP31_17855, dapA (LRP31_26480), LRP31_27160, LRP31_30590.
* 5-Hydroxyectoine <=> (2S,3S)-2-Acetamido-3-hydroxy-4-aminobutyrate. 5-Hydroxyectoine + H2O <=> (2S,3S)-2-Acetamido-3-hydroxy-4-aminobutyrate (R13638, EC 3.5.4.44). Catalysed by ectoine hydrolase: doeA, LRP31_30800.
* (2S,3S)-2-Acetamido-3-hydroxy-4-aminobutyrate <=> 4-Amino-L-allothreonine. (2S,3S)-2-Acetamido-3-hydroxy-4-aminobutyrate + H2O <=> 4-Amino-L-allothreonine + Acetate (R13639, EC 3.5.1.125). Catalysed by N2-acetyl-L-2,4-diaminobutanoate deacetylase: LRP31_10325, doeB.
* 3-Hydroxypimeloyl-CoA <=> 3-Oxopimeloyl-CoA. 3-Hydroxypimeloyl-CoA + NAD+ <=> 3-Oxopimeloyl-CoA + NADH + H+ (R05305, EC 1.1.1.35). Catalysed by 3-hydroxyacyl-CoA dehydrogenase / enoyl-CoA hydratase / 3-hydroxybutyryl-CoA epimerase: LRP31_32340; 3-hydroxyacyl-CoA dehydrogenase: LRP31_04850.
* Dimethylamine <=> Methylamine. Dimethylamine + H2O + Electron-transferring flavoprotein <=> Methylamine + Formaldehyde + Reduced electron-transferring flavoprotein (R01588, EC 1.5.8.1). Catalysed by dimethylamine/trimethylamine dehydrogenase: LRP31_28040.
* Trimethylamine <=> Dimethylamine. Trimethylamine + H2O + Electron-transferring flavoprotein <=> Dimethylamine + Formaldehyde + Reduced electron-transferring flavoprotein (R02511, EC 1.5.8.2). Catalysed by dimethylamine/trimethylamine dehydrogenase: LRP31_28040.
* Xanthine <=> Urate. Xanthine + NAD+ + H2O <=> Urate + NADH + H+ (R02103, EC 1.17.1.4). Catalysed by xanthine dehydrogenase YagR molybdenum-binding subunit: LRP31_15210, LRP31_19190, LRP31_27230, LRP31_29180, LRP31_30015; xanthine dehydrogenase YagS FAD-binding subunit: LRP31_15205, LRP31_19185, LRP31_27235, LRP31_29185, LRP31_30010; xanthine dehydrogenase small subunit: xdhA (LRP31_01625); xanthine dehydrogenase large subunit: xdhB (LRP31_01620); xanthine dehydrogenase YagT iron-sulfur-binding subunit: LRP31_15200, LRP31_19180, LRP31_27240, paoA (LRP31_29190), LRP31_30005.
* 5-Hydroxyisourate <=> 5-Hydroxy-2-oxo-4-ureido-2,5-dihydro-1H-imidazole-5-carboxylate. 5-Hydroxyisourate + H2O <=> 5-Hydroxy-2-oxo-4-ureido-2,5-dihydro-1H-imidazole-5-carboxylate (R06601, EC 3.5.2.17). Catalysed by 5-hydroxyisourate hydrolase: uraH (LRP31_01630).
* (S)-Allantoin <=> Allantoate. (S)-Allantoin + H2O <=> Allantoate (R02425, EC 3.5.2.5). Catalysed by allantoinase: puuE (LRP31_01635).
* Urea <=> HCO3- + Ammonia. Urea + 2 H2O <=> HCO3- + 2 Ammonia (R13420, EC 3.5.1.5). Catalysed by urease subunit alpha: ureC (LRP31_02850); urease subunit beta: LRP31_02865; urease subunit gamma: LRP31_02880.
* Ammonia <=> L-Glutamine. ATP + L-Glutamate + Ammonia <=> ADP + Orthophosphate + L-Glutamine (R00253, EC 6.3.1.2). Catalysed by glutamine synthetase: LRP31_01570, LRP31_04935, LRP31_11550, LRP31_14445, glnA (LRP31_22130), LRP31_22145, LRP31_24385, LRP31_31810.
* (S)-Ureidoglycine <=> (S)-Ureidoglycolate. (S)-Ureidoglycine + H2O <=> (S)-Ureidoglycolate + Ammonia (R05554, EC 3.5.3.26). Catalysed by (S)-ureidoglycine aminohydrolase: LRP31_01640.
* (S)-Allantoin <=> (R)(-)-Allantoin (R03925, EC 5.1.99.3). Catalysed by allantoin racemase: LRP31_30320.
* Acrylic acid <=> Acrylamide. Acrylic acid + Ammonia <=> Acrylamide + H2O (R05551, EC 3.5.1.4). Catalysed by amidase: LRP31_00860, LRP31_02440, LRP31_04005, LRP31_05150, LRP31_08835, LRP31_11925, LRP31_15875.
* Acrylamide <=> Acrylonitrile. Acrylamide <=> Acrylonitrile + H2O (R05379, EC 4.2.1.84). Catalysed by nitrile hydratase subunit alpha: nthA (LRP31_17505); nitrile hydratase subunit beta: nthB (LRP31_17510).
* 3'-Phosphoadenylyl sulfate <=> Adenylyl sulfate. 3'-Phosphoadenylyl sulfate + H2O <=> Adenylyl sulfate + Orthophosphate (R00508, EC 3.1.3.7). Catalysed by 3'(2'), 5'-bisphosphate nucleotidase: cysQ (LRP31_28635).
* Sulfite <=> Sulfate. Sulfite + Quinone + H2O <=> Sulfate + Hydroquinone (R11487, EC 1.8.5.6). Catalysed by sulfite dehydrogenase (quinone) subunit SoeA: LRP31_32390; sulfite dehydrogenase (quinone) subunit SoeB: LRP31_32395; sulfite dehydrogenase (quinone) subunit SoeC: LRP31_32400.
* O-Succinyl-L-homoserine + Hydrogen sulfide <=> L-Homocysteine + Succinate (R01288, EC 2.5.1.-). Catalysed by O-succinylhomoserine sulfhydrylase: LRP31_32245.
* 3-Oxoadipate <=> 3-Oxoadipyl-CoA. Succinyl-CoA + 3-Oxoadipate <=> Succinate + 3-Oxoadipyl-CoA (R02990, EC 2.8.3.6). Catalysed by 3-oxoadipate CoA-transferase, alpha subunit: LRP31_31050; 3-oxoadipate CoA-transferase, beta subunit: LRP31_31045.
* Anthraniloyl-CoA <=> 2-Amino-5-oxocyclohex-1-enecarbonyl-CoA. Anthraniloyl-CoA + Oxygen + 2 NADH + 2 H+ <=> 2-Amino-5-oxocyclohex-1-enecarbonyl-CoA + H2O + 2 NAD+ (R03998, EC 1.14.13.40). Catalysed by anthraniloyl-CoA monooxygenase: LRP31_00535.
* Anthraniloyl-CoA <=> 2-Amino-5-oxocyclohex-1-enecarbonyl-CoA. Anthraniloyl-CoA + Oxygen + 2 NADPH + 2 H+ <=> 2-Amino-5-oxocyclohex-1-enecarbonyl-CoA + H2O + 2 NADP+ (R03999, EC 1.14.13.40). Catalysed by anthraniloyl-CoA monooxygenase: LRP31_00535.
* Nitrogen <=> Ammonia. 16 ATP + Nitrogen + 8 Reduced ferredoxin + 8 H+ + 16 H2O <=> 16 Orthophosphate + 16 ADP + 8 Oxidized ferredoxin + 2 Ammonia + Hydrogen (R05185, EC 1.18.6.1). Catalysed by nitrogenase molybdenum-iron protein alpha chain: nifD; nitrogenase iron protein NifH: nifH; nitrogenase molybdenum-iron protein beta chain: nifK.
* Thiosulfate <=> Sulfite. Thiosulfate + Cyanide ion <=> Sulfite + Thiocyanate (R01931, EC 2.8.1.1). Catalysed by thiosulfate/3-mercaptopyruvate sulfurtransferase: sseA (LRP31_22080).
* D-Glucose 1-phosphate <=> UDP-glucose. UTP + D-Glucose 1-phosphate <=> Diphosphate + UDP-glucose (R00289, EC 2.7.7.9). Catalysed by UTP--glucose-1-phosphate uridylyltransferase: LRP31_01125, galU (LRP31_11745).
* UDP-glucose <=> UDP-glucuronate. UDP-glucose + H2O + 2 NAD+ <=> UDP-glucuronate + 2 NADH + 2 H+ (R00286, EC 1.1.1.22). Catalysed by UDPglucose 6-dehydrogenase: LRP31_01175.
